One subsystem of AGORA2 Blautia hydrogenotrophica DSM 10507, a genome-scale metabolic model of Blautia hydrogenotrophica DSM 10507, version 2.01: 4 reactions and 5 genes.

reaction | equation | compartment | EC | gene rule | PMID
Oxaloacetate Decarboxylase | proton + Oxaloacetate → Carbon dioxide + Pyruvate | cytosol | 1.1.1.38, 1.1.1.40, 4.1.1.-, 4.1.1.3 | 476272.5.peg.302 and 476272.5.peg.303 | -
ATP:(R)-Glycerate 3-Phosphotransferase Ec:2.7.1.31 | ATP + D-glycerate → 3-Phospho-D-glycerate + ADP + proton | cytosol | 2.7.1.31 | 476272.5.peg.1363 or 476272.5.peg.859 | -
Isocitrate:NADP+ Oxidoreductase (Decarboxylating) Ec:1.1.1.42 | Isocitrate + Nicotinamide adenine dinucleotide phosphate ⇌ oxalatosuccinate(3-) + proton + Nicotinamide adenine dinucleotide phosphate - reduced | cytosol | 1.1.1.42 | 476272.5.peg.124 | -
Oxalosuccinate:NADP+ Oxidoreductase (Decarboxylating) Ec:1.1.1.42 | oxalatosuccinate(3-) + proton → 2-Oxoglutarate + Carbon dioxide | cytosol | 1.1.1.42 | 476272.5.peg.124 | -

Subsystem: Unassigned